GCF_002902945.1 (allons42/eBiota): Amino acids and related molecules
Organism: an organism or community that the file does not name
10 reactions and 4 genes.
The model file names no subsystems; reactions are grouped by the subsystem or pathway that their identifiers have in BiGG, VMH, KEGG or MetaCyc, so a group may be only a fragment of its pathway.

- D-Alanyl-D-alanine + H2O → 2 D-Alanine in the extracellular space. D alanyl aminopeptidase (EC 3.4.13.22), encoded by WP_060604707.1.
- (R)-2,3-Dihydroxy-3-methylpentanoate → H2O + R 2 Oxo 3 methylpentanoate in the cytosol. Dihydroxy acid dehydratase  2 3 dihydroxy 3 methylpentanoate, encoded by WP_060602945.1.
- H2O + L-Isoleucine + NAD+ ⇌ H+ + NADH + Ammonium + R 2 Oxo 3 methylpentanoate in the cytosol. Isoleucine dehydrogenase (EC 1.4.1.20, 1.4.1.9), no gene assigned.
- L-Glutamate + 3-(Imidazol-4-yl)-2-oxopropyl phosphate → 2-Oxoglutarate + H+ + L-Histidinol phosphate in the cytosol. Histidinol phosphate transaminase (EC 2.6.1.9), encoded by WP_054934076.1.
- Reduced thioredoxin + L Methionine S oxide → H2O + L-Methionine + Oxidized thioredoxin in the cytosol. L methionine S oxide reductase  trdrd (EC 1.8.4.13, 1.8.4.14), no gene assigned.
- Hydrogen peroxide + L-Methionine → H2O + L methionine R oxide in the cytosol. L methionine R oxide  H2O2, encoded by WP_054931424.1.
- Reduced thioredoxin + L methionine R oxide → H2O + L-Methionine + Oxidized thioredoxin in the cytosol. L methionine R oxide reductase  trdrd, encoded by WP_054931424.1.
- CoA + NAD+ + S Methylmalonate semialdehyde → CO2 + NADH + Propanoyl-CoA in the cytosol. Methylmalonate semialdehyde dehydrogenase  acylating, no gene assigned.
- H2O + S-Ribosyl-L-homocysteine → L-Homocysteine + D-Ribose in the cytosol. 5 deoxyribos 5 ylhomocysteinase (EC 4.4.1.21), no gene assigned.
- L-Cysteate → CO2 + Taurine in the cytosol. Sulfinoalanine decarboxylase (EC 4.1.1.15, 4.1.1.29), no gene assigned.